One subsystem of Path2Models BMID000000141217, a genome-scale metabolic model of Comamonas testosteroni (strain CNB-2): 6 reactions and 8 genes.
The model assigns no subsystems; reactions are grouped by the KEGG pathway of their KEGG reaction, so a group may be only a fragment of its pathway. Arrows are two-way because the pipeline did not curate directions.

reaction | equation | compartment | EC | gene rule | PMID
4-Maleylacetoacetate cis-trans-isomerase | 4-maleylacetoacetate <-> 4-fumarylacetoacetate(2-) | intracellular | 5.2.1.2 | CtCNB1_2354 | -
4-fumarylacetoacetate fumarylhydrolase | H2O + 4-fumarylacetoacetate(2-) <-> H(+) + acetoacetate + fumarate(2-) | intracellular | 3.7.1.2 | CtCNB1_3782 or CtCNB1_4366 | -
phenylacetonitrile aminohydrolase | 2 H2O + phenylacetonitrile <-> NH4(+) + phenylacetate | intracellular | 3.5.5.1 | CtCNB1_4747 | -
R05509 | acetate + acryloyl-CoA(4-) <-> acrylate + acetyl-CoA(4-) | intracellular | 2.8.3.12 | CtCNB1_1276 or CtCNB1_1277 | -
2-hydroxy-6-oxoocta-2,4,7-trienoate formylhydrolase | H2O + 2-Hydroxy-6-oxoocta-2,4,7-trienoate <-> H(+) + acrylate + 2-Hydroxy-2,4-pentadienoate | intracellular | 3.7.1.9 | CtCNB1_3150 | -
R05404 | H(+) + 2-Hydroxy-6-oxoocta-2,4,7-trienoate <-> dioxygen + 3-Vinylcatechol | intracellular | 1.13.11.2 | CtCNB1_3155 | -

Genes: CtCNB1_2354, CtCNB1_3782, CtCNB1_4366, CtCNB1_4747, CtCNB1_1276, CtCNB1_1277, CtCNB1_3155, CtCNB1_3150

Subsystem: Styrene degradation